# Valine, leucine and isoleucine biosynthesis - Alcaligenes sp. SDU_A2
KEGG pathway alcs00290
Organism: Alcaligenes sp. SDU_A2 (Prokaryotes > Bacteria > Betaproteobacteria > Alcaligenes)
Genes are placed on KEGG's reference pathway by orthology. The organism may not use every step.
Only part of this genome's gene assignments is listed here.
Class: Metabolism > Amino acid metabolism

Reactions:
  Pyruvate => (S)-2-Acetolactate. (S)-2-Acetolactate + CO2 <=> 2 Pyruvate (R00226, EC 2.2.1.6). Catalysed by acetolactate synthase I/III small subunit: ilvN (AADW57_05725).
  2-Oxobutanoate => (S)-2-Aceto-2-hydroxybutanoate. Pyruvate + 2-Oxobutanoate <=> (S)-2-Aceto-2-hydroxybutanoate + CO2 (R08648, EC 2.2.1.6). Catalysed by acetolactate synthase I/III small subunit: ilvN.
  (R)-2-Methylmalate => 2-Methylmaleate. (R)-2-Methylmalate <=> 2-Methylmaleate + H2O (R03896, EC 4.2.1.35). Catalysed by 3-isopropylmalate/(R)-2-methylmalate dehydratase small subunit: leuD (AADW57_08065).
  2-Methylmaleate => D-erythro-3-Methylmalate. 2-Methylmaleate + H2O <=> D-erythro-3-Methylmalate (R03898, EC 4.2.1.35). Catalysed by 3-isopropylmalate/(R)-2-methylmalate dehydratase small subunit: leuD.
  D-erythro-3-Methylmalate => 2-Oxobutanoate. 2-Oxobutanoate + CO2 + NADH + H+ <=> D-erythro-3-Methylmalate + NAD+ (R00994, EC 1.1.1.85). Catalysed by 3-isopropylmalate dehydrogenase: leuB (AADW57_08070).
  alpha-Isopropylmalate <=> 2-Isopropylmaleate. alpha-Isopropylmalate <=> 2-Isopropylmaleate + H2O (R03968, EC 4.2.1.33). Catalysed by 3-isopropylmalate/(R)-2-methylmalate dehydratase small subunit: leuD.
  (2R,3S)-3-Isopropylmalate <=> 2-Isopropylmaleate. (2R,3S)-3-Isopropylmalate <=> 2-Isopropylmaleate + H2O (R04001, EC 4.2.1.33). Catalysed by 3-isopropylmalate/(R)-2-methylmalate dehydratase small subunit: leuD.
  (2R,3S)-3-Isopropylmalate <=> (2S)-2-Isopropyl-3-oxosuccinate. (2R,3S)-3-Isopropylmalate + NAD+ <=> (2S)-2-Isopropyl-3-oxosuccinate + NADH + H+ (R04426, EC 1.1.1.85). Catalysed by 3-isopropylmalate dehydrogenase: leuB.
